Lipopolysaccharide biosynthesis - Helicobacter pylori Shi417
KEGG pathway hhr00540
Organism: Helicobacter pylori Shi417 (Prokaryotes > Bacteria > Campylobacterota > Helicobacter)
The steps and any description are KEGG's general ones. This genome's genes are matched to them by orthology.
Class: Metabolism > Glycan biosynthesis and metabolism

Lipopolysaccharide (LPS) is the major component of the outer membrane of Gram-negative bacteria consisting of three domains: a hydrophobic anchor called lipid A, a non-repeating core oligosaccharide (OS) and a repetitive glycan polymer called O-antigen or O-polysaccharide (O-PS). The enzymes for the biosynthesis of lipid A are well conserved among Gram-negative bacterial species. The core OS connecting lipid A with O-antigen is divided into inner and outer parts. Five core types, K-12 and R1-R4, are identified in Escherichia coli, with the common inner part composed of Kdo (ketodeoxyoctulosonic acid) and Hep (heptose) residues and the outer part made of various sugar residues. O-antigen is the most variable part used for serotyping of pathogenic Escherichia coli, where about 170 types are known. All three domains are involved in toxicity, pathogenicity, antimicrobial resistance and other activities.

KDO2-lipid A modification pathway (module M00867, complete in this genome)
1) H. pylori KDO2-lipid A => 1-Dephospho-KDO2-lipid A. H. pylori KDO2-lipid A + H2O <=> 1-Dephospho-KDO2-lipid A + Orthophosphate (R12201, EC 3.1.3.-). Catalysed by lipid A 1-phosphatase: HPSH417_00095.
2) 1-Dephospho-KDO2-lipid A => 1-PEtN-KDO2-lipid A. Phosphatidylethanolamine + 1-Dephospho-KDO2-lipid A <=> Diacylglycerol + 1-PEtN-KDO2-lipid A (R12202, EC 2.7.8.43). Catalysed by lipid A ethanolaminephosphotransferase: HPSH417_00100.
3) 1-PEtN-KDO2-lipid A => 1-PEtN-KDO-lipid A. 1-PEtN-KDO2-lipid A + H2O <=> 1-PEtN-KDO-lipid A + 3-Deoxy-D-manno-octulosonate (R12219, EC 3.2.1.144). Catalysed by 3-deoxy-D-manno-octulosonic acid-hydrolase: HPSH417_02780; 3-deoxy-D-manno-octulosonic acid-hydrolase: HPSH417_02785.
4) 1-PEtN-KDO-lipid A => 4'-Dephosphorylated 1-PEtN-KDO-lipid A. 1-PEtN-KDO-lipid A + H2O <=> 4'-Dephosphorylated 1-PEtN-KDO-lipid A + Orthophosphate (R12203, EC 3.1.3.-). Catalysed by lipid A 4'-phosphatase: HPSH417_08015.
5) 4'-Dephosphorylated 1-PEtN-KDO-lipid A => H. pylori KDO-lipid A. 4'-Dephosphorylated 1-PEtN-KDO-lipid A + H2O <=> H. pylori KDO-lipid A + (R)-3-(Tetradecanoyloxy)hexadecanoic acid (R12204, EC 3.1.1.-). Catalysed by lipid A 3-O-deacylase: HPSH417_03335.

KDO2-lipid A biosynthesis, Raetz pathway, LpxL-LpxM type (module M00060, partly present)
1) UDP-N-acetyl-alpha-D-glucosamine => UDP-3-O-(3-hydroxytetradecanoyl)-N-acetylglucosamine. (3R)-3-Hydroxytetradecanoyl-[acyl-carrier protein] + UDP-N-acetyl-alpha-D-glucosamine <=> Acyl-carrier protein + UDP-3-O-(3-hydroxytetradecanoyl)-N-acetylglucosamine (R04567, EC 2.3.1.129). Catalysed by UDP-N-acetylglucosamine acyltransferase: HPSH417_06760.
2) UDP-3-O-(3-hydroxytetradecanoyl)-N-acetylglucosamine => UDP-3-O-(3-hydroxytetradecanoyl)-D-glucosamine. UDP-3-O-(3-hydroxytetradecanoyl)-N-acetylglucosamine + H2O <=> UDP-3-O-(3-hydroxytetradecanoyl)-D-glucosamine + Acetate (R04587, EC 3.5.1.108). Catalysed by UDP-3-O-[3-hydroxymyristoyl] N-acetylglucosamine deacetylase: lpxC (HPSH417_01980).
3) UDP-3-O-(3-hydroxytetradecanoyl)-D-glucosamine => UDP-2,3-bis(3-hydroxytetradecanoyl)glucosamine. UDP-3-O-(3-hydroxytetradecanoyl)-D-glucosamine + (3R)-3-Hydroxytetradecanoyl-[acyl-carrier protein] <=> UDP-2,3-bis(3-hydroxytetradecanoyl)glucosamine + Acyl-carrier protein (R04550, EC 2.3.1.191). Catalysed by UDP-3-O-[3-hydroxymyristoyl] glucosamine N-acyltransferase: lpxD (HPSH417_00980).
4) UDP-2,3-bis(3-hydroxytetradecanoyl)glucosamine => Lipid X. UDP-2,3-bis(3-hydroxytetradecanoyl)glucosamine + H2O <=> UMP + Lipid X (R04549, EC 3.6.1.54). Catalysed by UDP-2,3-diacylglucosamine hydrolase: HPSH417_04990.
5) UDP-2,3-bis(3-hydroxytetradecanoyl)glucosamine + Lipid X => Lipid A disaccharide. UDP-2,3-bis(3-hydroxytetradecanoyl)glucosamine + Lipid X <=> UDP + Lipid A disaccharide (R04606, EC 2.4.1.182). Catalysed by lipid-A-disaccharide synthase: HPSH417_04230.
6) Lipid A disaccharide => 2,3,2'3'-Tetrakis(3-hydroxytetradecanoyl)-D-glucosaminyl-1,6-beta-D-glucosamine 1,4'-bisphosphate. ATP + Lipid A disaccharide <=> ADP + 2,3,2'3'-Tetrakis(3-hydroxytetradecanoyl)-D-glucosaminyl-1,6-beta-D-glucosamine 1,4'-bisphosphate (R04657, EC 2.7.1.130). Catalysed by tetraacyldisaccharide 4'-kinase: lpxK (HPSH417_01645).
7) 2,3,2'3'-Tetrakis(3-hydroxytetradecanoyl)-D-glucosaminyl-1,6-beta-D-glucosamine 1,4'-bisphosphate => 3-Deoxy-D-manno-octulosonyl-lipid IV(A). 2,3,2'3'-Tetrakis(3-hydroxytetradecanoyl)-D-glucosaminyl-1,6-beta-D-glucosamine 1,4'-bisphosphate + CMP-3-deoxy-D-manno-octulosonate <=> 3-Deoxy-D-manno-octulosonyl-lipid IV(A) + CMP (R04658, EC 2.4.99.12). Catalysed by 3-deoxy-D-manno-octulosonic-acid transferase: HPSH417_04665.
8) 3-Deoxy-D-manno-octulosonyl-lipid IV(A) => KDO2-lipid IVA. 3-Deoxy-D-manno-octulosonyl-lipid IV(A) + CMP-3-deoxy-D-manno-octulosonate <=> KDO2-lipid IVA + CMP (R05074, EC 2.4.99.13). Catalysed by 3-deoxy-D-manno-octulosonic-acid transferase: HPSH417_04665.
9) KDO2-lipid IVA => Lauroyl-KDO2-lipid IV(A). Dodecanoyl-[acyl-carrier protein] + KDO2-lipid IVA <=> Lauroyl-KDO2-lipid IV(A) + Acyl-carrier protein (R05146, EC 2.3.1.241). Catalysed by Kdo2-lipid IVA lauroyltransferase/acyltransferase: HPSH417_01415.
10) Lauroyl-KDO2-lipid IV(A) => KDO2-lipid A. Reaction R05075. No gene is listed for this step.

Further reactions
KDO2-lipid A => KDO2-lipid A 1-(2-aminoethyl diphosphate). Phosphatidylethanolamine + KDO2-lipid A <=> Diacylglycerol + KDO2-lipid A 1-(2-aminoethyl diphosphate) (R11555, EC 2.7.8.43). Catalysed by lipid A ethanolaminephosphotransferase: HPSH417_00100.
KDO2-lipid A 1-(2-aminoethyl diphosphate) => KDO2-lipid A 1,4'-bis(2-aminoethyl diphosphate). Phosphatidylethanolamine + KDO2-lipid A 1-(2-aminoethyl diphosphate) <=> Diacylglycerol + KDO2-lipid A 1,4'-bis(2-aminoethyl diphosphate) (R11557, EC 2.7.8.43). Catalysed by lipid A ethanolaminephosphotransferase: HPSH417_00100.
KDO2-lipid A => 3'-O-Deacylated KDO2-lipid A. KDO2-lipid A + H2O <=> 3'-O-Deacylated KDO2-lipid A + (R)-3-(Tetradecanoyloxy)tetradecanoic acid (R12196, EC 3.1.1.-). Catalysed by lipid A 3-O-deacylase: HPSH417_03335.
D-Arabinose 5-phosphate => 3-Deoxy-D-manno-octulosonate 8-phosphate. 3-Deoxy-D-manno-octulosonate 8-phosphate + Orthophosphate <=> Phosphoenolpyruvate + D-Arabinose 5-phosphate + H2O (R03254, EC 2.5.1.55). Catalysed by 2-dehydro-3-deoxyphosphooctonate aldolase (KDO 8-P synthase): HPSH417_00015.
3-Deoxy-D-manno-octulosonate 8-phosphate => 3-Deoxy-D-manno-octulosonate. 3-Deoxy-D-manno-octulosonate 8-phosphate + H2O <=> 3-Deoxy-D-manno-octulosonate + Orthophosphate (R03350, EC 3.1.3.45). Catalysed by 3-deoxy-D-manno-octulosonate 8-phosphate phosphatase (KDO 8-P phosphatase): HPSH417_07965.
3-Deoxy-D-manno-octulosonate => CMP-3-deoxy-D-manno-octulosonate. CTP + 3-Deoxy-D-manno-octulosonate <=> Diphosphate + CMP-3-deoxy-D-manno-octulosonate (R03351, EC 2.7.7.38). Catalysed by 3-deoxy-manno-octulosonate cytidylyltransferase (CMP-KDO synthetase): HPSH417_01160.
Sedoheptulose 7-phosphate <=> D-glycero-beta-D-manno-Heptose 7-phosphate (R05645, EC 5.3.1.28). Catalysed by D-sedoheptulose 7-phosphate isomerase: HPSH417_04180.
D-glycero-beta-D-manno-Heptose 7-phosphate => D-glycero-beta-D-manno-Heptose 1,7-bisphosphate. ATP + D-glycero-beta-D-manno-Heptose 7-phosphate <=> ADP + D-glycero-beta-D-manno-Heptose 1,7-bisphosphate (R05646, EC 2.7.1.167). Catalysed by D-beta-D-heptose 7-phosphate kinase / D-beta-D-heptose 1-phosphate adenosyltransferase: HPSH417_04185.
D-glycero-beta-D-manno-Heptose 1,7-bisphosphate => D-glycero-beta-D-manno-Heptose 1-phosphate. D-glycero-beta-D-manno-Heptose 1,7-bisphosphate + H2O <=> D-glycero-beta-D-manno-Heptose 1-phosphate + Orthophosphate (R05647, EC 3.1.3.82). Catalysed by D-glycero-D-manno-heptose 1,7-bisphosphate phosphatase: HPSH417_04195.
D-glycero-beta-D-manno-Heptose 1-phosphate => ADP-D-glycero-beta-D-manno-heptose. ATP + D-glycero-beta-D-manno-Heptose 1-phosphate <=> Diphosphate + ADP-D-glycero-beta-D-manno-heptose (R05644, EC 2.7.7.70). Catalysed by D-beta-D-heptose 7-phosphate kinase / D-beta-D-heptose 1-phosphate adenosyltransferase: HPSH417_04185.
ADP-D-glycero-beta-D-manno-heptose <=> ADP-L-glycero-beta-D-manno-heptose (R05176, EC 5.1.3.20). Catalysed by ADP-L-glycero-D-manno-heptose 6-epimerase: HPSH417_04190.
Sedoheptulose 7-phosphate <=> D-glycero-alpha-D-manno-Heptose 7-phosphate (R09769, EC 5.3.1.28). Catalysed by D-sedoheptulose 7-phosphate isomerase: HPSH417_04180.
D-glycero-alpha-D-manno-Heptose 1,7-bisphosphate => D-glycero-alpha-D-manno-Heptose 1-phosphate. D-glycero-alpha-D-manno-Heptose 1,7-bisphosphate + H2O <=> D-glycero-alpha-D-manno-Heptose 1-phosphate + Orthophosphate (R09771, EC 3.1.3.83). Catalysed by D-glycero-D-manno-heptose 1,7-bisphosphate phosphatase: HPSH417_04195.
Octadecanoyl-[acyl-carrier protein] + H. pylori KDO2-lipid IVA <=> Stearoyl-KDO2-lipid IVA + Acyl-carrier protein (R12193, EC 2.3.1.-). Catalysed by Kdo2-lipid IVA lauroyltransferase/acyltransferase: HPSH417_01415.
Stearoyl-KDO2-lipid IVA => H. pylori KDO2-lipid A. Tetradecanoyl-[acp] + Stearoyl-KDO2-lipid IVA <=> H. pylori KDO2-lipid A + Acyl-carrier protein (R12194, EC 2.3.1.-). Catalysed by Kdo2-lipid IVA 3' secondary acyltransferase: HPSH417_01365.
D-Arabinose 5-phosphate <=> D-Ribulose 5-phosphate (R01530, EC 5.3.1.13). Catalysed by arabinose-5-phosphate isomerase: HPSH417_06930.
3-Deoxy-D-manno-octulosonyl-lipid IV(A) + CMP-3-deoxy-D-manno-octulosonate <=> Di[3-deoxy-D-manno-octulosonyl]-lipid IV(A) + CMP (R06285, EC 2.4.99.13). Catalysed by 3-deoxy-D-manno-octulosonic-acid transferase: HPSH417_04665.

Other genes on the map
HPSH417_01410: lipopolysaccharide heptosyltransferase-1 [K02841; EC 2.4.99.23]
HPSH417_05845: ADP-heptose--LPS heptosyltransferase II [K02843; EC 2.4.99.24]
HPSH417_06880: hypothetical protein [K19353; EC 2.7.8.-]
HPSH417_00785: putative lipopolysaccharide biosynthesis protein [K03279; EC 2.4.1.58]
HPSH417_06875: lipopolysaccharide 1,2-glucosyltransferase [K03279; EC 2.4.1.58]
HPSH417_02040: hypothetical protein [K02847; EC 2.4.99.26]

Modules complete in this genome
KDO2-lipid A biosynthesis, Raetz pathway, non-LpxL-LpxM type (M00866)
KDO2-lipid A modification pathway (M00867)
